Cardiolipin Biosynthesis CL(i-13:0/i-14:0/a-17:0/a-15:0)[rac] (SMP0392216)

Organism: Homo sapiens
Category: Metabolite Pathway / Metabolic

Description:
Cardiolipin (CL) is an important component of the inner mitochondrial membrane where it constitutes about 20% of the total lipid composition. It is essential for the optimal function of numerous enzymes that are involved in mitochondrial energy metabolism (Wikipedia). Cardiolipin biosynthesis occurs mainly in the mitochondria, but there also exists an alternative synthesis route for CDP-diacylglycerol that takes place in the endoplasmic reticulum. This second route may supplement this pathway. All membrane-localized enzymes are coloured dark green in the image. First, dihydroxyacetone phosphate (or glycerone phosphate) from glycolysis is used by the cytosolic enzyme glycerol-3-phosphate dehydrogenase [NAD(+)] to synthesize sn-glycerol 3-phosphate. Second, the mitochondrial outer membrane enzyme glycerol-3-phosphate acyltransferase esterifies an acyl-group to the sn-1 position of sn-glycerol 3-phosphate to form 1-acyl-sn-glycerol 3-phosphate (lysophosphatidic acid or LPA). Third, the enzyme 1-acyl-sn-glycerol-3-phosphate acyltransferase converts LPA into phosphatidic acid (PA or 1,2-diacyl-sn-glycerol 3-phosphate) by esterifying an acyl-group to the sn-2 position of the glycerol backbone. PA is then transferred to the inner mitochondrial membrane to continue cardiolipin synthesis. Fourth, magnesium-dependent phosphatidate cytidylyltransferase catalyzes the conversion of PA into CDP-diacylglycerol. Fifth, CDP-diacylglycerol--glycerol-3-phosphate 3-phosphatidyltransferase synthesizes phosphatidylglycerophosphate (PGP). Sixth, phosphatidylglycerophosphatase and protein-tyrosine phosphatase dephosphorylates PGP to form phosphatidylglycerol (PG). Last, cardiolipin synthase catalyzes the synthesis of cardiolipin by transferring a phosphatidyl group from a second CDP-diacylglycerol to PG. It requires a divalent metal cation cofactor.

Proteins:
Glycerol-3-phosphate dehydrogenase [NAD(+)], cytoplasmic (GPD1, P21695); 1-Acyl-sn-glycerol-3-phosphate acyltransferase epsilon (AGPAT5, Q9NUQ2); Phosphatidate cytidylyltransferase 2 (CDS2, O95674); CDP-diacylglycerol--glycerol-3-phosphate 3-phosphatidyltransferase, mitochondrial (PGS1, Q32NB8); Phosphatidylglycerophosphatase and protein-tyrosine phosphatase 1 (PTPMT1, Q8WUK0); Cardiolipin synthase (CRLS1, Q9UJA2); Glycerol-3-phosphate acyltransferase

Genes in the diagram:
GPAM

Metabolites:
CDP-DG(a-17:0/a-15:0); CDP-DG(i-13:0/i-14:0); Coenzyme A; Cytidine monophosphate; Cytidine triphosphate; Dihydroxyacetone phosphate; Glycerol 3-phosphate; Hydrogen Ion; Isotetradecanoyl-CoA; Isotridecanoyl-CoA; LysoPA(i-13:0/0:0); NAD; NADH; PA(i-13:0/i-14:0); PG(16:0/16:0); PGP(i-13:0/i-14:0); Phosphate; Pyrophosphate; Water

Reactions among these elements:
1. Dihydroxyacetone phosphate + NADH => Glycerol 3-phosphate + NAD; enzyme: Glycerol-3-phosphate dehydrogenase [NAD(+)], cytoplasmic (GPD1)
2. Isotridecanoyl-CoA + Glycerol 3-phosphate => Coenzyme A + LysoPA(i-13:0/0:0); enzyme: Glycerol-3-phosphate acyltransferase (GPAM)
3. LysoPA(i-13:0/0:0) + Isotetradecanoyl-CoA => PA(i-13:0/i-14:0) + Coenzyme A; enzyme: 1-Acyl-sn-glycerol-3-phosphate acyltransferase epsilon (AGPAT5)
4. Cytidine triphosphate + PA(i-13:0/i-14:0) => Pyrophosphate + CDP-DG(i-13:0/i-14:0); enzyme: Phosphatidate cytidylyltransferase 2 (CDS2)
5. CDP-DG(i-13:0/i-14:0) + Glycerol 3-phosphate => PGP(i-13:0/i-14:0) + Cytidine monophosphate; enzyme: CDP-diacylglycerol--glycerol-3-phosphate 3-phosphatidyltransferase, mitochondrial (PGS1)

References:
PMID 16678169, PMID 21173190, PMID 22409430, PMID 16460752, PMID 24549054, PMID 7772607, PMID 14702039, PMID 17974005